AGORA2 Staphylococcus aureus M0154: Nucleotide salvage pathway
Organism: Staphylococcus aureus M0154
4 reactions and 4 genes.

- Adenine + 5-Phospho-alpha-D-ribose 1-diphosphate -> AMP + Diphosphate in the cytosol. Adenine Phosphoribosyltransferase (EC 2.4.2.7, 2.4.2.8), encoded by UG7_RS16050.
- Guanine + 5-Phospho-alpha-D-ribose 1-diphosphate -> GMP + Diphosphate in the cytosol. Guanine Phosphoribosyltransferase (EC 2.4.2.22, 2.4.2.7, 2.4.2.8), encoded by UG7_RS10515.
- Hypoxanthine + 5-Phospho-alpha-D-ribose 1-diphosphate -> IMP + Diphosphate in the cytosol. Hypoxanthine Phosphoribosyltransferase (Hypoxanthine) (EC 2.4.2.8), encoded by UG7_RS10515.
- 5-Phospho-alpha-D-ribose 1-diphosphate + uracil -> Diphosphate + UMP in the cytosol. uracil phosphoribosyltransferase (EC 2.4.2.9), encoded by UG7_RS13905 and (UG7_RS05155 or UG7_RS13905).